# Biosynthesis of cofactors - Rhizobium tumorigenes (part 1 of 2)
KEGG pathway rtu01240
Organism: Rhizobium tumorigenes (Prokaryotes > Bacteria > Alphaproteobacteria > Rhizobium)
Genes are placed on KEGG's reference pathway by orthology. The organism may not use every step.
Class: Pathway map

Cobalamin biosynthesis, aerobic, uroporphyrinogen III => precorrin 2 => cobyrinate a,c-diamide (module M00925, complete in this genome):
(1) Uroporphyrinogen III => Precorrin 2. 2 S-Adenosyl-L-methionine + Uroporphyrinogen III <=> 2 S-Adenosyl-L-homocysteine + Precorrin 2 (R03194, EC 2.1.1.107). Catalysed by uroporphyrin-III C-methyltransferase / precorrin-2 dehydrogenase / sirohydrochlorin ferrochelatase: cysG (PR017_06365); uroporphyrin-III C-methyltransferase: cobA (PR017_08550).
(2) Precorrin 2 => Precorrin 3A. S-Adenosyl-L-methionine + Precorrin 2 <=> S-Adenosyl-L-homocysteine + Precorrin 3A + H+ (R03948, EC 2.1.1.130). Catalysed by precorrin-2/cobalt-factor-2 C20-methyltransferase: PR017_17335.
(3) Precorrin 3A => Precorrin 3B. Precorrin 3A + Oxygen + NADH + H+ <=> Precorrin 3B + NAD+ + H2O (R05217, EC 1.14.13.83). Catalysed by precorrin-3B synthase: cobG (PR017_17325).
(4) Precorrin 3B => Precorrin 4. S-Adenosyl-L-methionine + Precorrin 3B <=> S-Adenosyl-L-homocysteine + Precorrin 4 (R05180, EC 2.1.1.131). Catalysed by precorrin-3B C17-methyltransferase / cobalt-factor III methyltransferase: PR017_08575, PR017_17340.
(5) Precorrin 4 => Precorrin 5. S-Adenosyl-L-methionine + Precorrin 4 <=> S-Adenosyl-L-homocysteine + Precorrin 5 (R05181, EC 2.1.1.133). Catalysed by precorrin-4/cobalt-precorrin-4 C11-methyltransferase: cobM (PR017_17355).
(6) Precorrin 5 => Precorrin 6X. Precorrin 6X + Acetate + S-Adenosyl-L-homocysteine <=> Precorrin 5 + S-Adenosyl-L-methionine + H2O (R05219, EC 2.1.1.152). Catalysed by precorrin-6A synthase: cobF (PR017_17320).
(7) Precorrin 6X => Precorrin 6Y. Precorrin 6Y + NADP+ <=> Precorrin 6X + NADPH + H+ (R05150, EC 1.3.1.54). Catalysed by precorrin-6A/cobalt-precorrin-6A reductase: PR017_17345.
(8) Precorrin 6Y => Precorrin 8X. 2 S-Adenosyl-L-methionine + Precorrin 6Y <=> 2 S-Adenosyl-L-homocysteine + Precorrin 8X + CO2 (R05149, EC 2.1.1.132). Catalysed by precorrin-6B C5,15-methyltransferase / cobalt-precorrin-6B C5,C15-methyltransferase: cbiE (PR017_17350).
(9) Precorrin 8X <=> Hydrogenobyrinate (R05177, EC 5.4.99.61). Catalysed by precorrin-8X/cobalt-precorrin-8 methylmutase: PR017_17330.
(10) Hydrogenobyrinate => Hydrogenobyrinate a,c diamide. Hydrogenobyrinate + 2 L-Glutamine + 2 ATP + 2 H2O <=> Hydrogenobyrinate a,c diamide + 2 Orthophosphate + 2 L-Glutamate + 2 ADP (R05224, EC 6.3.5.9). Catalysed by cobyrinic acid a,c-diamide synthase: PR017_08545.
(11) Hydrogenobyrinate a,c diamide => Cob(II)yrinate a,c diamide. Hydrogenobyrinate a,c diamide + Cobalt ion + ATP + H2O <=> Cob(II)yrinate a,c diamide + Orthophosphate + ADP + H+ (R05227, EC 6.6.1.2). Catalysed by cobaltochelatase CobN: cobN (PR017_08595); cobaltochelatase CobS: cobS (PR017_14000); cobaltochelatase CobT: cobT (PR017_13995).

Pyrimidine ribonucleotide biosynthesis, UMP => UDP/UTP,CDP/CTP (module M00052, complete in this genome):
(1) UMP <=> UDP. ATP + UMP <=> ADP + UDP (R00158, EC 2.7.4.22). Catalysed by uridylate kinase: pyrH (PR017_06170).
(2) UDP <=> UTP. ATP + UDP <=> ADP + UTP (R00156, EC 2.7.4.6). Catalysed by nucleoside-diphosphate kinase: ndk (PR017_04370).
(3) UTP => CTP. ATP + UTP + Ammonia <=> ADP + Orthophosphate + CTP (R00571, EC 6.3.4.2). Catalysed by CTP synthase: PR017_06665. Alternatively: ATP + UTP + L-Glutamine + H2O <=> ADP + Orthophosphate + CTP + L-Glutamate (R00573, EC 6.3.4.2). Catalysed by CTP synthase: PR017_06665.
(4) CTP <=> CDP. ATP + CDP <=> ADP + CTP (R00570, EC 2.7.4.6). Catalysed by nucleoside-diphosphate kinase: ndk.

Coenzyme A biosynthesis, pantothenate => CoA (module M00120, complete in this genome):
(1) Pantothenate => D-4'-Phosphopantothenate. ATP + Pantothenate <=> ADP + D-4'-Phosphopantothenate (R03018, EC 2.7.1.33). Catalysed by type I pantothenate kinase: coaA (PR017_15790).
(2) D-4'-Phosphopantothenate => (R)-4'-Phosphopantothenoyl-L-cysteine. CTP + D-4'-Phosphopantothenate + L-Cysteine <=> CMP + Diphosphate + (R)-4'-Phosphopantothenoyl-L-cysteine (R04231, EC 6.3.2.5). Catalysed by phosphopantothenoylcysteine decarboxylase / phosphopantothenate---cysteine ligase: coaBC (PR017_17290).
(3) (R)-4'-Phosphopantothenoyl-L-cysteine => Pantetheine 4'-phosphate. (R)-4'-Phosphopantothenoyl-L-cysteine <=> Pantetheine 4'-phosphate + CO2 (R03269, EC 4.1.1.36). Catalysed by phosphopantothenoylcysteine decarboxylase / phosphopantothenate---cysteine ligase: coaBC.
(4) Pantetheine 4'-phosphate => Dephospho-CoA. ATP + Pantetheine 4'-phosphate <=> Diphosphate + Dephospho-CoA (R03035, EC 2.7.7.3). Catalysed by pantetheine-phosphate adenylyltransferase: coaD (PR017_06580).
(5) Dephospho-CoA => CoA. ATP + Dephospho-CoA <=> ADP + CoA (R00130, EC 2.7.1.24). Catalysed by dephospho-CoA kinase: coaE (PR017_15610).

Molybdenum cofactor biosynthesis, GTP => molybdenum cofactor (module M00880, complete in this genome):
(1) GTP => (8S)-3',8-Cyclo-7,8-dihydroguanosine 5'-triphosphate. GTP + S-Adenosyl-L-methionine + Reduced acceptor <=> (8S)-3',8-Cyclo-7,8-dihydroguanosine 5'-triphosphate + 5'-Deoxyadenosine + L-Methionine + Acceptor (R09394, EC 4.1.99.22). Catalysed by GTP 3',8-cyclase: moaA (PR017_07900).
(2) (8S)-3',8-Cyclo-7,8-dihydroguanosine 5'-triphosphate => Precursor Z. (8S)-3',8-Cyclo-7,8-dihydroguanosine 5'-triphosphate + H2O <=> Precursor Z + Diphosphate (R11372, EC 4.6.1.17). Catalysed by cyclic pyranopterin monophosphate synthase: moaC (PR017_06700).
(3) Precursor Z => Molybdopterin. Precursor Z + 2 Thiocarboxy-[sulfur-carrier protein] <=> Molybdopterin + 2 Sulfur-carrier protein (R09395, EC 2.8.1.12). Catalysed by molybdopterin synthase catalytic subunit: PR017_04390.
(4) Molybdopterin => Adenylated molybdopterin. ATP + Molybdopterin <=> Diphosphate + Adenylated molybdopterin (R09726, EC 2.7.7.75). Catalysed by molybdopterin adenylyltransferase: moaB (PR017_02035).
(5) Adenylated molybdopterin => Molybdoenzyme molybdenum cofactor. Adenylated molybdopterin + Molybdate <=> Molybdoenzyme molybdenum cofactor + AMP + H2O (R09735, EC 2.10.1.1). Catalysed by molybdopterin molybdotransferase: PR017_06695.

Adenine ribonucleotide biosynthesis, IMP => ADP,ATP (module M00049, complete in this genome):
(1) IMP => N6-(1,2-Dicarboxyethyl)-AMP. GTP + IMP + L-Aspartate <=> GDP + Orthophosphate + N6-(1,2-Dicarboxyethyl)-AMP (R01135, EC 6.3.4.4). Catalysed by adenylosuccinate synthase: PR017_11175.
(2) N6-(1,2-Dicarboxyethyl)-AMP => AMP. N6-(1,2-Dicarboxyethyl)-AMP <=> Fumarate + AMP (R01083, EC 4.3.2.2). Catalysed by adenylosuccinate lyase: purB (PR017_07465).
(3) AMP => ADP. ATP + AMP <=> 2 ADP (R00127, EC 2.7.4.3). Catalysed by adenylate kinase: PR017_05730.
(4) ADP => ATP. ATP + NDP <=> ADP + Nucleoside triphosphate (R00331, EC 2.7.4.6). Catalysed by nucleoside-diphosphate kinase: ndk.

C1-unit interconversion, prokaryotes (module M00140, complete in this genome):
(1) Tetrahydrofolate => 5,10-Methylenetetrahydrofolate. 5,10-Methylenetetrahydrofolate + Glycine + H2O <=> Tetrahydrofolate + L-Serine (R00945, EC 2.1.2.1). Catalysed by glycine hydroxymethyltransferase: PR017_04610.
(2) 5,10-Methylenetetrahydrofolate <=> 5,10-Methenyltetrahydrofolate. 5,10-Methylenetetrahydrofolate + NADP+ <=> 5,10-Methenyltetrahydrofolate + NADPH (R01220, EC 1.5.1.5). Catalysed by methylenetetrahydrofolate dehydrogenase (NADP+) / methenyltetrahydrofolate cyclohydrolase: folD (PR017_01370).
(3) 5,10-Methenyltetrahydrofolate <=> 10-Formyltetrahydrofolate. 5,10-Methenyltetrahydrofolate + H2O <=> 10-Formyltetrahydrofolate + H+ (R01655, EC 3.5.4.9). Catalysed by methylenetetrahydrofolate dehydrogenase (NADP+) / methenyltetrahydrofolate cyclohydrolase: folD.
(4) 10-Formyltetrahydrofolate => Tetrahydrofolate. Tetrahydrofolate + Formate + ATP <=> ADP + Orthophosphate + 10-Formyltetrahydrofolate (R00943, EC 6.3.4.3). Catalysed by formate--tetrahydrofolate ligase: PR017_10310.

Lipoic acid biosynthesis, plants and bacteria, octanoyl-ACP => dihydrolipoyl-E2/H (module M00881, complete in this genome):
(1) Octanoyl-[acp] => [Lipoyl-carrier protein E2]-N6-octanoyl-L-lysine. Octanoyl-[acp] + Lipoyl-carrier protein E2 <=> [Lipoyl-carrier protein E2]-N6-octanoyl-L-lysine + Acyl-carrier protein (R12427, EC 2.3.1.181). Catalysed by lipoyl(octanoyl) transferase: lipB (PR017_07220).
(2) [Lipoyl-carrier protein E2]-N6-octanoyl-L-lysine => Enzyme N6-(dihydrolipoyl)lysine. [Lipoyl-carrier protein E2]-N6-octanoyl-L-lysine + [Fe-S] cluster scaffold protein carrying a [4Fe-4S]2+ cluster + 2 S-Adenosyl-L-methionine + 2 Reduced [2Fe-2S] ferredoxin + 8 H+ <=> Enzyme N6-(dihydrolipoyl)lysine + [Fe-S] cluster scaffold protein + 2 Hydrogen sulfide + 4 Fe2+ + 2 L-Methionine + 2 5'-Deoxyadenosine + 2 Oxidized [2Fe-2S] ferredoxin (R12423, EC 2.8.1.8). Catalysed by lipoyl synthase: lipA (PR017_06295).
(3) From the substrate of step 1: Octanoyl-[acp] => [Glycine cleavage system H]-N6-octanoyl-L-lysine. Octanoyl-[acp] + Glycine cleavage system H <=> [Glycine cleavage system H]-N6-octanoyl-L-lysine + Acyl-carrier protein (R12428, EC 2.3.1.181). Catalysed by lipoyl(octanoyl) transferase: lipB.
(4) [Glycine cleavage system H]-N6-octanoyl-L-lysine => Dihydrolipoylprotein. [Glycine cleavage system H]-N6-octanoyl-L-lysine + [Fe-S] cluster scaffold protein carrying a [4Fe-4S]2+ cluster + 2 S-Adenosyl-L-methionine + 2 Reduced [2Fe-2S] ferredoxin + 8 H+ <=> Dihydrolipoylprotein + [Fe-S] cluster scaffold protein + 2 Hydrogen sulfide + 4 Fe2+ + 2 L-Methionine + 2 5'-Deoxyadenosine + 2 Oxidized [2Fe-2S] ferredoxin (R12424, EC 2.8.1.8). Catalysed by lipoyl synthase: lipA.

Glutathione biosynthesis, glutamate => glutathione (module M00118, complete in this genome):
(1) L-Glutamate => gamma-L-Glutamyl-L-cysteine. ATP + L-Glutamate + L-Cysteine <=> ADP + Orthophosphate + gamma-L-Glutamyl-L-cysteine (R00894, EC 6.3.2.2). Catalysed by glutamate---cysteine ligase: PR017_01695.
(2) gamma-L-Glutamyl-L-cysteine => Glutathione. ATP + gamma-L-Glutamyl-L-cysteine + Glycine <=> ADP + Orthophosphate + Glutathione (R00497, EC 6.3.2.3). Catalysed by glutathione synthase: gshB (PR017_17220).

Cobalamin biosynthesis, anaerobic, uroporphyrinogen III => sirohydrochlorin => cobyrinate a,c-diamide (module M00924, partly present):
(1) Uroporphyrinogen III => Precorrin 2. Reaction R03194 (cysG, cobA), as in step 1 of module M00925.
(2) Precorrin 2 => Sirohydrochlorin. Precorrin 2 + NAD+ <=> Sirohydrochlorin + NADH + H+ (R03947, EC 1.3.1.76). Catalysed by uroporphyrin-III C-methyltransferase / precorrin-2 dehydrogenase / sirohydrochlorin ferrochelatase: cysG.
(3) Sirohydrochlorin => Cobalt-sirohydrochlorin. Reaction R05807. No gene is listed for this step.
(4) Cobalt-sirohydrochlorin => Cobalt-factor III. Cobalt-sirohydrochlorin + S-Adenosyl-L-methionine <=> Cobalt-factor III + S-Adenosyl-L-homocysteine (R05808, EC 2.1.1.151). Catalysed by precorrin-2/cobalt-factor-2 C20-methyltransferase: PR017_17335.
(5) Cobalt-factor III => Cobalt-precorrin 4. S-Adenosyl-L-methionine + Cobalt-factor III + Reduced acceptor <=> S-Adenosyl-L-homocysteine + Cobalt-precorrin 4 + Acceptor (R11580, EC 2.1.1.272). Catalysed by precorrin-3B C17-methyltransferase / cobalt-factor III methyltransferase: PR017_08575, PR017_17340.
(6) Cobalt-precorrin 4 => Cobalt-precorrin 5A. Cobalt-precorrin 4 + S-Adenosyl-L-methionine <=> Cobalt-precorrin 5A + S-Adenosyl-L-homocysteine (R05810, EC 2.1.1.271). Catalysed by precorrin-4/cobalt-precorrin-4 C11-methyltransferase: cobM.
(7) Cobalt-precorrin 5A => Cobalt-precorrin 5B. Reaction R07772. No gene is listed for this step.
(8) Cobalt-precorrin 5B => Cobalt-precorrin 6. Reaction R07773. No gene is listed for this step.
(9) Cobalt-precorrin 6 => Cobalt-dihydro-precorrin 6. Cobalt-precorrin 6 + NADH + H+ <=> Cobalt-dihydro-precorrin 6 + NAD+ (R05812, EC 1.3.1.106). Catalysed by precorrin-6A/cobalt-precorrin-6A reductase: PR017_17345.
(10) Cobalt-dihydro-precorrin 6 => Cobalt-precorrin 7. Cobalt-dihydro-precorrin 6 + S-Adenosyl-L-methionine <=> Cobalt-precorrin 7 + S-Adenosyl-L-homocysteine + CO2 (R07774, EC 2.1.1.196). Catalysed by precorrin-6B C5,15-methyltransferase / cobalt-precorrin-6B C5,C15-methyltransferase: cbiE.
(11) Cobalt-precorrin 7 => Cobalt-precorrin 8. Cobalt-precorrin 7 + S-Adenosyl-L-methionine <=> Cobalt-precorrin 8 + S-Adenosyl-L-homocysteine (R07775, EC 2.1.1.289). Catalysed by precorrin-6B C5,15-methyltransferase / cobalt-precorrin-6B C5,C15-methyltransferase: cbiE.
(12) Cobalt-precorrin 8 <=> Cobyrinate (R05814, EC 5.4.99.60). Catalysed by precorrin-8X/cobalt-precorrin-8 methylmutase: PR017_17330.
(13) Cobyrinate => Cob(II)yrinate a,c diamide. Cobyrinate + 2 L-Glutamine + 2 ATP + 2 H2O <=> Cob(II)yrinate a,c diamide + 2 L-Glutamate + 2 ADP + 2 Orthophosphate (R05815, EC 6.3.5.11). Catalysed by cobyrinic acid a,c-diamide synthase: PR017_08545.

Heme biosynthesis, plants and bacteria, glutamate => heme (module M00121, partly present):
(1) L-Glutamate => L-Glutamyl-tRNA(Glu). tRNA(Glu) + L-Glutamate + ATP <=> L-Glutamyl-tRNA(Glu) + Diphosphate + AMP (R05578, EC 6.1.1.17). Catalysed by glutamyl-tRNA synthetase: gltX (PR017_12535).
(2) L-Glutamyl-tRNA(Glu) => (S)-4-Amino-5-oxopentanoate. Reaction R04109. No gene is listed for this step.
(3) (S)-4-Amino-5-oxopentanoate => 5-Aminolevulinate. Reaction R02272. No gene is listed for this step.
(4) 5-Aminolevulinate => Porphobilinogen. 2 5-Aminolevulinate <=> Porphobilinogen + 2 H2O (R00036, EC 4.2.1.24). Catalysed by porphobilinogen synthase: hemB (PR017_04540).
(5) Porphobilinogen => Hydroxymethylbilane. 4 Porphobilinogen + H2O <=> Hydroxymethylbilane + 4 Ammonia (R00084, EC 2.5.1.61). Catalysed by hydroxymethylbilane synthase: hemC (PR017_14395).
(6) Hydroxymethylbilane => Uroporphyrinogen III. Hydroxymethylbilane <=> Uroporphyrinogen III + H2O (R03165, EC 4.2.1.75). Catalysed by uroporphyrinogen-III synthase: PR017_14400.
(7) Uroporphyrinogen III => Coproporphyrinogen III. Uroporphyrinogen III <=> Coproporphyrinogen III + 4 CO2 (R03197, EC 4.1.1.37). Catalysed by uroporphyrinogen decarboxylase: hemE (PR017_15590).
(8) Coproporphyrinogen III => Protoporphyrinogen IX. Coproporphyrinogen III + Oxygen <=> Protoporphyrinogen IX + 2 CO2 + 2 H2O (R03220, EC 1.3.3.3). Catalysed by coproporphyrinogen III oxidase: hemF (PR017_10165). Alternatively: Coproporphyrinogen III + 2 S-Adenosyl-L-methionine <=> Protoporphyrinogen IX + 2 CO2 + 2 L-Methionine + 2 5'-Deoxyadenosine (R06895, EC 1.3.98.3). Catalysed by oxygen-independent coproporphyrinogen III oxidase: PR017_27455.
(9) Protoporphyrinogen IX => Protoporphyrin. Protoporphyrinogen IX + 3 Acceptor <=> Protoporphyrin + 3 Reduced acceptor (R12605, EC 1.3.99.-). Catalysed by protoporphyrinogen IX oxidase: hemJ (PR017_15585).
(10) Protoporphyrin => Heme. Protoporphyrin + Fe2+ <=> Heme + 2 H+ (R00310, EC 4.98.1.1). Catalysed by protoporphyrin/coproporphyrin ferrochelatase: hemH (PR017_12020).

Cobalamin biosynthesis, cobyrinate a,c-diamide => cobalamin (module M00122, partly present):
(1) Cob(II)yrinate a,c diamide => Adenosyl cobyrinate a,c diamide. 2 ATP + 2 Cob(II)yrinate a,c diamide + [Reduced NADPH---hemoprotein reductase] <=> 2 Triphosphate + 2 Adenosyl cobyrinate a,c diamide + [Oxidized NADPH---hemoprotein reductase] (R12184, EC 2.5.1.17). Catalysed by cob(I)alamin adenosyltransferase: PR017_13850; cob(I)alamin adenosyltransferase: cobO (PR017_08590).
(2) Adenosyl cobyrinate a,c diamide => Adenosyl cobyrinate hexaamide. Adenosyl cobyrinate a,c diamide + 4 L-Glutamine + 4 ATP + 4 H2O <=> Adenosyl cobyrinate hexaamide + 4 L-Glutamate + 4 Orthophosphate + 4 ADP (R05225, EC 6.3.5.10). Catalysed by adenosylcobyric acid synthase: PR017_08635.
(3) Adenosyl cobyrinate hexaamide => Adenosyl cobinamide. ATP + Adenosyl cobyrinate hexaamide + (R)-1-Aminopropan-2-ol <=> ADP + Orthophosphate + Adenosyl cobinamide (R07302, EC 6.3.1.10). Catalysed by cobalamin biosynthesis protein CobC: cobD (PR017_08540); adenosylcobinamide-phosphate synthase: cbiB (PR017_08535).
(4) Adenosyl cobinamide => Adenosyl cobinamide phosphate. Adenosyl cobinamide + ATP <=> Adenosyl cobinamide phosphate + ADP (R05221, EC 2.7.1.156). Catalysed by adenosylcobinamide kinase / adenosylcobinamide-phosphate guanylyltransferase: cobU (PR017_08605). Alternatively: Adenosyl cobinamide + GTP <=> Adenosyl cobinamide phosphate + GDP (R06558, EC 2.7.1.156). Catalysed by adenosylcobinamide kinase / adenosylcobinamide-phosphate guanylyltransferase: cobU.
Alternative to steps 3-4: Adenosyl cobyrinate hexaamide => Adenosyl cobinamide phosphate. Adenosyl cobyrinate hexaamide + D-1-Aminopropan-2-ol O-phosphate + ATP <=> Adenosyl cobinamide phosphate + ADP + Orthophosphate (R06529, EC 6.3.1.10). Catalysed by cobalamin biosynthesis protein CobC: cobD; adenosylcobinamide-phosphate synthase: cbiB.
(5) Adenosyl cobinamide phosphate => Adenosine-GDP-cobinamide. Adenosyl cobinamide phosphate + GTP <=> Adenosine-GDP-cobinamide + Diphosphate (R05222, EC 2.7.7.62). Catalysed by adenosylcobinamide kinase / adenosylcobinamide-phosphate guanylyltransferase: cobU.
(6) New starting compound: Dimethylbenzimidazole => N1-(5-Phospho-alpha-D-ribosyl)-5,6-dimethylbenzimidazole. Nicotinate D-ribonucleotide + Dimethylbenzimidazole <=> Nicotinate + N1-(5-Phospho-alpha-D-ribosyl)-5,6-dimethylbenzimidazole + H+ (R04148, EC 2.4.2.21). Catalysed by nicotinate-nucleotide--dimethylbenzimidazole phosphoribosyltransferase: cobT (PR017_08005).
(7) N1-(5-Phospho-alpha-D-ribosyl)-5,6-dimethylbenzimidazole => alpha-Ribazole. Reaction R04594. No gene is listed for this step.
(8) Adenosine-GDP-cobinamide + alpha-Ribazole => Cobamide coenzyme. Cobamide coenzyme + GMP <=> Adenosine-GDP-cobinamide + alpha-Ribazole (R05223, EC 2.7.8.26). Catalysed by adenosylcobinamide-GDP ribazoletransferase: PR017_08010.

Riboflavin biosynthesis, plants and bacteria, GTP => riboflavin/FMN/FAD (module M00125, partly present):
(1) GTP => 2,5-Diamino-6-(5-phospho-D-ribosylamino)pyrimidin-4(3H)-one. GTP + 4 H2O <=> Formate + 2,5-Diamino-6-(5-phospho-D-ribosylamino)pyrimidin-4(3H)-one + 2 Orthophosphate (R00425, EC 3.5.4.25). Catalysed by 3,4-dihydroxy 2-butanone 4-phosphate synthase / GTP cyclohydrolase II: ribB (PR017_02320).
(2) 2,5-Diamino-6-(5-phospho-D-ribosylamino)pyrimidin-4(3H)-one => 5-Amino-6-(5'-phosphoribosylamino)uracil. 2,5-Diamino-6-(5-phospho-D-ribosylamino)pyrimidin-4(3H)-one + H2O <=> 5-Amino-6-(5'-phosphoribosylamino)uracil + Ammonia (R03459, EC 3.5.4.26). Catalysed by diaminohydroxyphosphoribosylaminopyrimidine deaminase / 5-amino-6-(5-phosphoribosylamino)uracil reductase: ribD (PR017_04620).
(3) 5-Amino-6-(5'-phosphoribosylamino)uracil => 5-Amino-6-(5'-phospho-D-ribitylamino)uracil. 5-Amino-6-(5'-phospho-D-ribitylamino)uracil + NADP+ <=> 5-Amino-6-(5'-phosphoribosylamino)uracil + NADPH + H+ (R03458, EC 1.1.1.193). Catalysed by diaminohydroxyphosphoribosylaminopyrimidine deaminase / 5-amino-6-(5-phosphoribosylamino)uracil reductase: ribD.
(4) 5-Amino-6-(5'-phospho-D-ribitylamino)uracil => 5-Amino-6-(1-D-ribitylamino)uracil. Reaction R07280. No gene is listed for this step.
(5) New starting compound: D-Ribulose 5-phosphate => L-3,4-Dihydroxybutan-2-one 4-phosphate. D-Ribulose 5-phosphate <=> L-3,4-Dihydroxybutan-2-one 4-phosphate + Formate (R07281, EC 4.1.99.12). Catalysed by 3,4-dihydroxy 2-butanone 4-phosphate synthase / GTP cyclohydrolase II: ribB.
(6) 5-Amino-6-(1-D-ribitylamino)uracil + L-3,4-Dihydroxybutan-2-one 4-phosphate => 6,7-Dimethyl-8-(D-ribityl)lumazine. 5-Amino-6-(1-D-ribitylamino)uracil + L-3,4-Dihydroxybutan-2-one 4-phosphate <=> 6,7-Dimethyl-8-(D-ribityl)lumazine + 2 H2O + Orthophosphate (R04457, EC 2.5.1.78). Catalysed by 6,7-dimethyl-8-ribityllumazine synthase: ribH (PR017_04645), PR017_09480.
(7) 6,7-Dimethyl-8-(D-ribityl)lumazine => Riboflavin. 2 6,7-Dimethyl-8-(D-ribityl)lumazine <=> Riboflavin + 5-Amino-6-(1-D-ribitylamino)uracil (R00066, EC 2.5.1.9). Catalysed by riboflavin synthase: PR017_04625.
(8) Riboflavin => FMN. ATP + Riboflavin <=> ADP + FMN (R00549, EC 2.7.1.26). Catalysed by riboflavin kinase / FMN adenylyltransferase: PR017_01825.
(9) FMN => FAD. ATP + FMN <=> Diphosphate + FAD (R00161, EC 2.7.7.2). Catalysed by riboflavin kinase / FMN adenylyltransferase: PR017_01825.

Pimeloyl-ACP biosynthesis, BioC-BioH pathway, malonyl-ACP => pimeloyl-ACP (module M00572, partly present):
(1) Malonyl-[acyl-carrier protein] => Malonyl-[acp] methyl ester. Reaction R09543. No gene is listed for this step.
(2) Malonyl-[acp] methyl ester => 3-Ketoglutaryl-[acp] methyl ester. Malonyl-[acp] methyl ester + Malonyl-[acyl-carrier protein] <=> 3-Ketoglutaryl-[acp] methyl ester + CO2 + Acyl-carrier protein (R10115, EC 2.3.1.179, 2.3.1.41). Catalysed by 3-oxoacyl-[acyl-carrier-protein] synthase I: fabB (PR017_13330); 3-oxoacyl-[acyl-carrier-protein] synthase II: fabF (PR017_04290), PR017_08510, PR017_08515.
(3) 3-Ketoglutaryl-[acp] methyl ester => 3-Hydroxyglutaryl-[acp] methyl ester. 3-Ketoglutaryl-[acp] methyl ester + NADPH + H+ <=> 3-Hydroxyglutaryl-[acp] methyl ester + NADP+ (R10116, EC 1.1.1.100). Catalysed by 3-oxoacyl-[acyl-carrier protein] reductase: PR017_03760, fabG (PR017_04280), PR017_13575, PR017_14220, PR017_16495, PR017_18315, PR017_18705, PR017_21330, PR017_24145, PR017_24410, PR017_28085.
(4) 3-Hydroxyglutaryl-[acp] methyl ester => Enoylglutaryl-[acp] methyl ester. 3-Hydroxyglutaryl-[acp] methyl ester <=> Enoylglutaryl-[acp] methyl ester + H2O (R10117, EC 4.2.1.59). Catalysed by 3-hydroxyacyl-[acyl-carrier-protein] dehydratase: fabZ (PR017_06205), PR017_08520.
